One subsystem of AGORA2 Bacillus altitudinis S 1, a genome-scale metabolic model of Bacillus altitudinis S 1, version 2.01: 19 reactions and 9 genes.

1. S-adenosylmethione:2-demthylmenaquinole methyltransferase (menaquinone 8), EC 2.1.1.163
   2-Demethylmenaquinol 8 + S-Adenosyl-L-methionine → S-Adenosyl-L-homocysteine + H+ + Menaquinol 8  (cytosol)
   MetaNetX MNXR710

2. S-adenosylmethione:2-demthylmenaquinone methyltransferase (menaquinone 8)
   2-Demethylmenaquinone 8 + S-Adenosyl-L-methionine ⇌ S-Adenosyl-L-homocysteine + H+ + Menaquinone 8  (cytosol)
   Genes: 1076692.3.3231.peg
   MetaNetX MNXR68360

3. Chorismate pyruvate lyase, EC 4.1.3.40
   chorismate → 4-hydroxybenzoate + Pyruvate  (cytosol)
   MetaNetX MNXR1161

4. Hydroxybenzoate octaprenyltransferase, EC 2.5.1.39
   4-hydroxybenzoate + all-trans-Octaprenyl diphosphate → 3-Octaprenyl-4-hydroxybenzoate + Diphosphate  (cytosol)
   MetaNetX MNXR55621

5. Octaprenyl-hydroxybenzoate decarboxylase, EC 4.1.1.-
   3-Octaprenyl-4-hydroxybenzoate + H+ → 2-Octaprenylphenol + CO2  (cytosol)
   MetaNetX MNXR3978

6. 2-Octaprenylphenol hydroxylase (anaerobic)
   2-Octaprenylphenol + 2 ATP + 3 H2O + NAD+ → 2-Octaprenyl-6-hydroxyphenol + 2 ADP + 3 H+ + NADH + 2 phosphate  (cytosol)
   MetaNetX MNXR3981

7. 2-octaprenyl-6-hydroxyphenol methylase, EC 2.1.1.222, 2.1.1.64
   2-Octaprenyl-6-hydroxyphenol + S-Adenosyl-L-methionine → 2-Octaprenyl-6-methoxyphenol + S-Adenosyl-L-homocysteine + H+  (cytosol)
   MetaNetX MNXR3953

8. 2-octaprenyl-6-methoxyphenol hydroxylase (anaerobic), EC 1.14.13.-
   2-Octaprenyl-6-methoxyphenol + 2 ATP + 3 H2O + NAD+ → 2-Octaprenyl-6-methoxy-1,4-benzoquinol + 2 ADP + 3 H+ + NADH + 2 phosphate  (cytosol)

9. 2-Octaprenyl-6-methoxy-benzoquinol methylase, EC 2.1.1.201
   2-Octaprenyl-6-methoxy-1,4-benzoquinol + S-Adenosyl-L-methionine → 2-Octaprenyl-3-methyl-6-methoxy- 1,4-benzoquinol + S-Adenosyl-L-homocysteine + H+  (cytosol)
   MetaNetX MNXR69584

10. 2-Octaprenyl-3-methyl-6-methoxy-1,4-benzoquinol hydroxylase (anaerobic), EC 1.14.13.-
   2-Octaprenyl-3-methyl-6-methoxy- 1,4-benzoquinol + 2 ATP + 3 H2O + NAD+ → 2-Octaprenyl-3-methyl-5-hydroxy-6-methoxy-1,4-benzoquinol + 2 ADP + 3 H+ + NADH + 2 phosphate  (cytosol)
   MetaNetX MNXR69587

11. 3-Dimethylubiquinonol 3-methyltransferase, EC 2.1.1.64
   2-Octaprenyl-3-methyl-5-hydroxy-6-methoxy-1,4-benzoquinol + S-Adenosyl-L-methionine → S-Adenosyl-L-homocysteine + H+ + Ubiquinol-8  (cytosol)
   MetaNetX MNXR1632

12. isochorismate synthase, EC 5.4.99.6
   chorismate ⇌ Isochorismate  (cytosol)
   Genes: 1076692.3.2236.peg
   MetaNetX MNXR3070

13. 2-succinyl-5-enolpyruvyl-6-hydroxy-3-cyclohexene-1-carboxylic-acid synthase, EC 2.2.1.9
   2-Oxoglutarate + H+ + Isochorismate → 2-Succinyl-5-enolpyruvyl-6-hydroxy-3-cyclohexene-1-carboxylate + CO2  (cytosol)
   Genes: 1076692.3.2237.peg
   MetaNetX MNXR57284

14. 2-succinyl-6-hydroxy-2,4-cyclohexadiene-1-carboxylate synthase, EC 4.2.99.20
   2-Succinyl-5-enolpyruvyl-6-hydroxy-3-cyclohexene-1-carboxylate → 2-Succinyl-6-hydroxy-2,4-cyclohexadiene-1-carboxylate + Pyruvate  (cytosol)
   Genes: 1076692.3.2238.peg
   MetaNetX MNXR57288

15. O-succinylbenzoate-CoA synthase, EC 4.2.1.-
   2-Succinyl-6-hydroxy-2,4-cyclohexadiene-1-carboxylate → H2O + o-Succinylbenzoate  (cytosol)
   Genes: 1076692.3.2241.peg
   MetaNetX MNXR4945

16. o-succinylbenzoate-CoA ligase, EC 6.2.1.26
   ATP + CoA + o-Succinylbenzoate → AMP + Diphosphate + O-Succinylbenzoyl-CoA  (cytosol)
   Genes: 1076692.3.2240.peg
   MetaNetX MNXR4944

17. 1,4-dihydroxy-2-naphthoyl-CoA synthase
   H+ + O-Succinylbenzoyl-CoA → 1,4-Dihydroxy-2-naphthoyl-CoA + H2O  (cytosol)
   Genes: Bacillus_altitudinis_S_1__.RAST.CDS.2297

18. naphthoate synthase, EC 4.1.3.36
   O-Succinylbenzoyl-CoA → CoA + 1,4-Dihydroxy-2-naphthoate  (cytosol)
   Genes: 1076692.3.2239.peg
   MetaNetX MNXR3857

19. 1,4-dihydroxy-2-naphthoate octaprenyltransferase
   1,4-Dihydroxy-2-naphthoate + all-trans-Octaprenyl diphosphate → 2-Demethylmenaquinone 8 + CO2 + H+ + Diphosphate  (cytosol)
   Genes: 1076692.3.2235.peg

Genes: 1076692.3.3231.peg, 1076692.3.2235.peg, Bacillus_altitudinis_S_1__.RAST.CDS.2297, 1076692.3.2236.peg, 1076692.3.2239.peg, 1076692.3.2237.peg, 1076692.3.2238.peg, 1076692.3.2240.peg, 1076692.3.2241.peg

Subsystem: Ubiquinone and other terpenoid-quinone biosynthesis